Ubiquinone and other terpenoid-quinone biosynthesis in Salmonella enterica subsp enterica serovar Enteritidis str SE8a
Subsystem of AGORA2 Salmonella enterica subsp enterica serovar Enteritidis str SE8a, a genome-scale metabolic model of Salmonella enterica subsp enterica serovar Enteritidis str SE8a, version 2.01. It holds 24 reactions and 19 genes.

- 2-Octaprenyl-3-methyl-6-methoxy-1,4-benzoquinone + NADPH + O2 -> H2O + NADP+ + 2-Octaprenyl-3-methyl-5-hydroxy-6-methoxy-1,4-benzoquinone in the cytosol. oxidoreductase (EC 1.14.13.-), encoded by 696870.3.2276_16.peg.
- S-Adenosyl-L-methionine + 2-Octaprenyl-3-methyl-5-hydroxy-6-methoxy-1,4-benzoquinone <-> S-Adenosyl-L-homocysteine + Ubiquinone-8 in the cytosol. 3-demethylubiquinone-9 3-o-methyltransferase (EC 2.1.1.64), encoded by 696870.3.3799_11.peg or 696870.3.3799_11.peg or 696870.3.4172_11.peg or 696870.3.4172_11.peg.
- 2-Demethylmenaquinone 8 + S-Adenosyl-L-methionine <-> S-Adenosyl-L-homocysteine + H+ + Menaquinone 8 in the cytosol. S-adenosylmethione:2-demthylmenaquinone methyltransferase (menaquinone 8), encoded by 696870.3.3561.peg.
- 2-Demethylmenaquinol 8 + S-Adenosyl-L-methionine -> S-Adenosyl-L-homocysteine + H+ + Menaquinol 8 in the cytosol. S-adenosylmethione:2-demthylmenaquinole methyltransferase (menaquinone 8) (EC 2.1.1.163), no gene assigned.
- chorismate -> 4-hydroxybenzoate + Pyruvate in the cytosol. Chorismate pyruvate lyase (EC 4.1.3.40), encoded by 696870.3.951_1.peg.
- 4-hydroxybenzoate + all-trans-Octaprenyl diphosphate -> 3-Octaprenyl-4-hydroxybenzoate + Diphosphate in the cytosol. Hydroxybenzoate octaprenyltransferase (EC 2.5.1.39), encoded by 696870.3.952_4.peg.
- 3-Octaprenyl-4-hydroxybenzoate + H+ -> 2-Octaprenylphenol + CO2 in the cytosol. Octaprenyl-hydroxybenzoate decarboxylase (EC 4.1.1.-), encoded by 696870.3.3553_6.peg.
- 2-Octaprenylphenol + H+ + NADPH + O2 -> 2-Octaprenyl-6-hydroxyphenol + H2O + NADP+ in the cytosol. R04987 (EC 1.14.13.-), encoded by 696870.3.2733.peg.
- 2-Octaprenyl-6-hydroxyphenol + S-Adenosyl-L-methionine -> 2-Octaprenyl-6-methoxyphenol + S-Adenosyl-L-homocysteine + H+ in the cytosol. 2-octaprenyl-6-hydroxyphenol methylase (EC 2.1.1.222, 2.1.1.64), encoded by 696870.3.3799_11.peg or 696870.3.3799_11.peg or 696870.3.4172_11.peg or 696870.3.4172_11.peg.
- 2-Octaprenyl-6-methoxyphenol + O2 -> 2-Octaprenyl-6-methoxy-1,4-benzoquinone + H2O in the cytosol. 2-octaprenyl-6-methoxyphenol hydroxylase (EC 1.14.13.-), encoded by 696870.3.2732.peg.
- 2-Octaprenyl-6-methoxyphenol + 2 ATP + 3 H2O + NAD+ -> 2-Octaprenyl-6-methoxy-1,4-benzoquinol + 2 ADP + 3 H+ + NADH + 2 phosphate in the cytosol. 2-octaprenyl-6-methoxyphenol hydroxylase (anaerobic) (EC 1.14.13.-), no gene assigned.
- 2-Octaprenyl-6-methoxy-1,4-benzoquinol + S-Adenosyl-L-methionine -> 2-Octaprenyl-3-methyl-6-methoxy- 1,4-benzoquinol + S-Adenosyl-L-homocysteine + H+ in the cytosol. 2-Octaprenyl-6-methoxy-benzoquinol methylase (EC 2.1.1.201), no gene assigned.
- 2-Octaprenyl-3-methyl-6-methoxy- 1,4-benzoquinol + 2 ATP + 3 H2O + NAD+ -> 2-Octaprenyl-3-methyl-5-hydroxy-6-methoxy-1,4-benzoquinol + 2 ADP + 3 H+ + NADH + 2 phosphate in the cytosol. 2-Octaprenyl-3-methyl-6-methoxy-1,4-benzoquinol hydroxylase (anaerobic) (EC 1.14.13.-), no gene assigned.
- 2-Octaprenyl-3-methyl-5-hydroxy-6-methoxy-1,4-benzoquinol + S-Adenosyl-L-methionine -> S-Adenosyl-L-homocysteine + H+ + Ubiquinol-8 in the cytosol. 3-Dimethylubiquinonol 3-methyltransferase (EC 2.1.1.64), no gene assigned.
- 2-Octaprenylphenol + 2 ATP + 3 H2O + NAD+ -> 2-Octaprenyl-6-hydroxyphenol + 2 ADP + 3 H+ + NADH + 2 phosphate in the cytosol. 2-Octaprenylphenol hydroxylase (anaerobic), no gene assigned.
- chorismate <-> Isochorismate in the cytosol. isochorismate synthase (EC 5.4.99.6), encoded by 696870.3.407.peg.
- 2-Oxoglutarate + H+ + Isochorismate -> 2-Succinyl-5-enolpyruvyl-6-hydroxy-3-cyclohexene-1-carboxylate + CO2 in the cytosol. 2-succinyl-5-enolpyruvyl-6-hydroxy-3-cyclohexene-1-carboxylic-acid synthase (EC 2.2.1.9), encoded by 696870.3.406.peg.
- 2-Succinyl-5-enolpyruvyl-6-hydroxy-3-cyclohexene-1-carboxylate -> 2-Succinyl-6-hydroxy-2,4-cyclohexadiene-1-carboxylate + Pyruvate in the cytosol. 2-succinyl-6-hydroxy-2,4-cyclohexadiene-1-carboxylate synthase (EC 4.2.99.20), encoded by 696870.3.405.peg.
- 2-Succinyl-6-hydroxy-2,4-cyclohexadiene-1-carboxylate -> H2O + o-Succinylbenzoate in the cytosol. O-succinylbenzoate-CoA synthase (EC 4.2.1.-), encoded by 696870.3.403.peg.
- ATP + CoA + o-Succinylbenzoate -> AMP + Diphosphate + O-Succinylbenzoyl-CoA in the cytosol. o-succinylbenzoate-CoA ligase (EC 6.2.1.26), encoded by 696870.3.402.peg.
- H+ + O-Succinylbenzoyl-CoA -> 1,4-Dihydroxy-2-naphthoyl-CoA + H2O in the cytosol. 1,4-dihydroxy-2-naphthoyl-CoA synthase, encoded by SEE8A_RS26700 or SEE8A_RS37220.
- 1,4-Dihydroxy-2-naphthoyl-CoA + H2O -> CoA + 1,4-Dihydroxy-2-naphthoate + H+ in the cytosol. 1,4-dihydroxy-2-naphthoyl-CoA hydrolase, encoded by 696870.3.2449.peg.
- 1,4-Dihydroxy-2-naphthoate + all-trans-Octaprenyl diphosphate -> 2-Demethylmenaquinone 8 + CO2 + H+ + Diphosphate in the cytosol. 1,4-dihydroxy-2-naphthoate octaprenyltransferase, encoded by 696870.3.2041.peg.
- O-Succinylbenzoyl-CoA -> CoA + 1,4-Dihydroxy-2-naphthoate in the cytosol. naphthoate synthase (EC 4.1.3.36), encoded by 696870.3.404.peg.

Genes: 696870.3.2276_16.peg, 696870.3.2732.peg, 696870.3.3561.peg, 696870.3.951_1.peg, 696870.3.2041.peg, SEE8A_RS26700, SEE8A_RS37220, 696870.3.3799_11.peg, 696870.3.4172_11.peg, 696870.3.952_4.peg, 696870.3.407.peg, 696870.3.2449.peg, 696870.3.2733.peg, 696870.3.404.peg, 696870.3.3553_6.peg, 696870.3.406.peg, 696870.3.405.peg, 696870.3.402.peg, 696870.3.403.peg